One subsystem of filtered-Reactions.tbl (DriesClose/Validation-PaRMMoSaHN), a genome-scale metabolic model of an organism or community that the file does not name: 6 reactions and 1 gene.

- H+ + NADPH + 4-Coumaroyl-CoA <-> NADP + CoA + p-Coumaraldehyde in the cytosol. 4-Hydroxycinnamyl aldehyde:NADP+ oxidoreductase (CoA-hydroxycinnamoylating) (EC 1.2.1.44), encoded by BCPNCO_17880.
- NADP + CoA + Caffeyl aldehyde <-> H+ + NADPH + Caffeoyl-CoA in the cytosol. Caffeic aldehyde:NADP+ oxidoreductase (CoA-caffeoylating) (EC 1.2.1.44), encoded by BCPNCO_17880.
- NADP + CoA + Ferulaldehyde <-> H+ + NADPH + Feruloyl-CoA in the cytosol. Coniferyl aldehyde:NADP+ oxidoreductase (CoA-feruloylating) (EC 1.2.1.44), encoded by BCPNCO_17880. KEGG R02193; MetaNetX MNXR107366.
- H+ + NADPH + Sinapoyl-CoA <-> NADP + CoA + Sinapaldehyde in the cytosol. sinapoyl aldehyde:NADP+ oxidoreductase (CoA-sinapoylating) (EC 1.2.1.44), encoded by BCPNCO_17880. KEGG R02220; MetaNetX MNXR107385.
- NADP + CoA + Cinnamaldehyde <-> H+ + NADPH + Cinnamoyl-CoA in the cytosol. cinnamaldehyde:NADP+ oxidoreductase (CoA-cinnamoylating) (EC 1.2.1.44), encoded by BCPNCO_17880. KEGG R02506; MetaNetX MNXR107551.
- NADPH + 5-Hydroxyferuloyl-CoA <-> NADP + CoA + 5-Hydroxyconiferaldehyde in the cytosol. cinnamaldehyde:NADP+ oxidoreductase (CoA-cinnamoylating) (EC 1.2.1.44), encoded by BCPNCO_17880. KEGG R06569; MetaNetX MNXR110356.

Subsystem: phenylpropanoid biosynthesis